# Cardiolipin Biosynthesis CL(10:0/a-13:0/18:0/24:0) (SMP0179260)

Organism: Homo sapiens
Category: Metabolic

## Summary
Cardiolipin (CL) is an important component of the inner mitochondrial membrane where it constitutes about 20% of the total lipid composition. It is essential for the optimal function of numerous enzymes that are involved in mitochondrial energy metabolism (Wikipedia). Cardiolipin biosynthesis occurs mainly in the mitochondria, but there also exists an alternative synthesis route for CDP-diacylglycerol that takes place in the endoplasmic reticulum. This second route may supplement this pathway. All membrane-localized enzymes are coloured dark green in the image. First, dihydroxyacetone phosphate (or glycerone phosphate) from glycolysis is used by the cytosolic enzyme glycerol-3-phosphate dehydrogenase [NAD(+)] to synthesize sn-glycerol 3-phosphate. Second, the mitochondrial outer membrane enzyme glycerol-3-phosphate acyltransferase esterifies an acyl-group to the sn-1 position of sn-glycerol 3-phosphate to form 1-acyl-sn-glycerol 3-phosphate (lysophosphatidic acid or LPA). Third, the enzyme 1-acyl-sn-glycerol-3-phosphate acyltransferase converts LPA into phosphatidic acid (PA or 1,2-diacyl-sn-glycerol 3-phosphate) by esterifying an acyl-group to the sn-2 position of the glycerol backbone. PA is then transferred to the inner mitochondrial membrane to continue cardiolipin synthesis. Fourth, magnesium-dependent phosphatidate cytidylyltransferase catalyzes the conversion of PA into CDP-diacylglycerol. Fifth, CDP-diacylglycerol--glycerol-3-phosphate 3-phosphatidyltransferase synthesizes phosphatidylglycerophosphate (PGP). Sixth, phosphatidylglycerophosphatase and protein-tyrosine phosphatase dephosphorylates PGP to form phosphatidylglycerol (PG). Last, cardiolipin synthase catalyzes the synthesis of cardiolipin by transferring a phosphatidyl group from a second CDP-diacylglycerol to PG. It requires a divalent metal cation cofactor.

## Proteins
Glycerol-3-phosphate dehydrogenase [NAD(+)], cytoplasmic (GPD1, P21695); 1-Acyl-sn-glycerol-3-phosphate acyltransferase epsilon (AGPAT5, Q9NUQ2); Phosphatidate cytidylyltransferase 2 (CDS2, O95674); CDP-diacylglycerol--glycerol-3-phosphate 3-phosphatidyltransferase, mitochondrial (PGS1, Q32NB8); Phosphatidylglycerophosphatase and protein-tyrosine phosphatase 1 (PTPMT1, Q8WUK0); Cardiolipin synthase (CRLS1, Q9UJA2); Glycerol-3-phosphate acyltransferase

## Genes in the diagram
GPAM

## Metabolites
Anteisotridecanoyl-CoA; CDP-DG(18:0/24:0); Coenzyme A; Cytidine monophosphate; Cytidine triphosphate; Decanoyl-CoA; Dihydroxyacetone phosphate; Glycerol 3-phosphate; Hydrogen Ion; LysoPA(10:0/0:0); NAD; NADH; PA(10:0/a-13:0); PG(16:0/16:0); Phosphate; Pyrophosphate; Water

## Reactions among these elements
1. Dihydroxyacetone phosphate + NADH => Glycerol 3-phosphate + NAD; catalyst: Glycerol-3-phosphate dehydrogenase [NAD(+)], cytoplasmic (GPD1)
2. Decanoyl-CoA + Glycerol 3-phosphate => Coenzyme A + LysoPA(10:0/0:0); catalyst: Glycerol-3-phosphate acyltransferase (GPAM), glycerol-3-phosphate acyltransferase
3. LysoPA(10:0/0:0) + Anteisotridecanoyl-CoA => Coenzyme A + PA(10:0/a-13:0); catalyst: 1-Acyl-sn-glycerol-3-phosphate acyltransferase epsilon

## References
PMID 16678169, PMID 21173190, PMID 22409430, PMID 18238778, PMID 24549054, PMID 7772607, PMID 14702039, PMID 17974005